# Cardiolipin Biosynthesis CL(20:4(5Z,8Z,11Z,14Z)/18:2(9Z,12Z)/20:5(5Z,8Z,11Z,14Z,17Z)/20:5(5Z,8Z,11Z,14Z,17Z)) (SMP0704420)

Organism: Rattus norvegicus
Category: Metabolite Pathway / Metabolic

## Summary
Cardiolipin (CL) is an important component of the inner mitochondrial membrane where it constitutes about 20% of the total lipid composition. It is essential for the optimal function of numerous enzymes that are involved in mitochondrial energy metabolism (Wikipedia). Cardiolipin biosynthesis occurs mainly in the mitochondria, but there also exists an alternative synthesis route for CDP-diacylglycerol that takes place in the endoplasmic reticulum. This second route may supplement this pathway. All membrane-localized enzymes are coloured dark green in the image. First, dihydroxyacetone phosphate (or glycerone phosphate) from glycolysis is used by the cytosolic enzyme glycerol-3-phosphate dehydrogenase [NAD(+)] to synthesize sn-glycerol 3-phosphate. Second, the mitochondrial outer membrane enzyme glycerol-3-phosphate acyltransferase esterifies an acyl-group to the sn-1 position of sn-glycerol 3-phosphate to form 1-acyl-sn-glycerol 3-phosphate (lysophosphatidic acid or LPA). Third, the enzyme 1-acyl-sn-glycerol-3-phosphate acyltransferase converts LPA into phosphatidic acid (PA or 1,2-diacyl-sn-glycerol 3-phosphate) by esterifying an acyl-group to the sn-2 position of the glycerol backbone. PA is then transferred to the inner mitochondrial membrane to continue cardiolipin synthesis. Fourth, magnesium-dependent phosphatidate cytidylyltransferase catalyzes the conversion of PA into CDP-diacylglycerol. Fifth, CDP-diacylglycerol--glycerol-3-phosphate 3-phosphatidyltransferase synthesizes phosphatidylglycerophosphate (PGP). Sixth, phosphatidylglycerophosphatase and protein-tyrosine phosphatase dephosphorylates PGP to form phosphatidylglycerol (PG). Last, cardiolipin synthase catalyzes the synthesis of cardiolipin by transferring a phosphatidyl group from a second CDP-diacylglycerol to PG. It requires a divalent metal cation cofactor.

## References
PMID 15057822, PMID 22673903, PMID 15489334, PMID 15632090